Tryptophan metabolism in Streptococcus agalactiae GB00174
Subsystem of AGORA2 Streptococcus agalactiae GB00174, a genome-scale metabolic model of Streptococcus agalactiae GB00174, version 2.01. It holds 6 reactions and 6 genes.

reaction | equation | compartment | EC | gene rule | PMID
5HLTDL: 5-Hydroxy-L-Tryptophan Decarboxy-Lyase | 5-hydroxy-L-tryptophan + H+ -> CO2 + Serotonin | cytosol | 4.1.1.28 | WP_000019272.1 or SAG0313_RS112815 | -
5HXKYNDCL: 5-Hydroxykynurenamine Decarboxy-Lyase | 5-hydroxykynurenine + H+ -> 5-Hydroxykynurenamine + CO2 | cytosol | 4.1.1.28 | SAG0313_RS112815 or WP_000019272.1 | -
ACACT1r: Acetyl Coenzyme A C-Acetyltransferase | 2 Acetyl-CoA <-> Acetoacetyl-CoA + CoA | cytosol | 2.3.1.9 | SAG0313_RS116655 or (SAG0313_RS116655 or WP_000796100.1) | -
FEDHPNTOR: 5-(2-Formylethyl)-4,6-dihydroxypicolinate: NADP+ Oxidoreductase | 5-(beta-Formylethyl)-4,6-dihydroxypicolinate + H2O + NADP+ <-> 5-(beta-Carboxyethyl)-4,6-dihydroxypicolinate + 2 H+ + NADPH | cytosol | - | SAG0313_RS119790 or WP_000542443.1 | -
FEDHPOR: 5-(2-Formylethyl)-4,6-dihydroxypicolinate: NAD+ Oxidoreductase | 5-(beta-Formylethyl)-4,6-dihydroxypicolinate + H2O + NAD+ <-> 5-(beta-Carboxyethyl)-4,6-dihydroxypicolinate + 2 H+ + NADH | cytosol | - | SAG0313_RS119790 or WP_000542443.1 | -
LTDCL: L-Tryptophan Decarboxy-Lyase | H+ + L-tryptophan -> CO2 + Tryptamine | cytosol | 4.1.1.28 | SAG0313_RS112815 or WP_000019272.1 | -